Aromatic Compound degradation in an organism or community that the file does not name
Subsystem of SRR9206471.asm1 (Gibbons-Lab/2021_microbiome_course_data), a genome-scale metabolic model of an organism or community that the file does not name. It holds 3 reactions and 2 genes.
The model file names no subsystems; reactions are grouped by the subsystem or pathway that their identifiers have in BiGG, VMH, KEGG or MetaCyc, so a group may be only a fragment of its pathway.

1. Benzoate CoA ligase (BCOALIG), EC 6.2.1.25
   ATP + Benzoate + CoA + 4 H+ → AMP + Benzoyl-CoA + Diphosphate  (cytosol)
   Genes: k141_15_16
   Rhea 10132, 10133; KEGG R01422; MetaNetX MNXR96223

2. Benzoylsuccinyl-CoA thiolase (BSCT)
   CoA + 4 H+ + O-Succinylbenzoyl-CoA ⇌ Benzoyl-CoA + Succinyl-CoA  (cytosol)
   MetaNetX MNXR96324

3. 2-[hydroxy(phenyl)methyl]-succinyl-CoA dehydrogenase (HMPSCD)
   (Hydroxymethylphenyl)succinyl-CoA + NAD+ ⇌ H+ + NADH + O-Succinylbenzoyl-CoA  (cytosol)
   Genes: k141_14_3
   MetaNetX MNXR100668

Genes: k141_15_16, k141_14_3